Pathway: Carbon fixation pathways in prokaryotes - Helicobacter pylori Puno135
KEGG pathway heu00720
Organism: Helicobacter pylori Puno135 (Prokaryotes > Bacteria > Campylobacterota > Helicobacter)
The steps and any description are KEGG's general ones. This genome's genes are matched to them by orthology.
Class: Metabolism > Energy metabolism

[Phosphate acetyltransferase-acetate kinase pathway, acetyl-CoA => acetate (module M00579, complete in this genome)]
(1) Acetyl-CoA <=> Acetyl phosphate. Acetyl-CoA + Orthophosphate <=> CoA + Acetyl phosphate (R00230, EC 2.3.1.8). Catalysed by phosphate acetyltransferase: HPPN135_04470.
(2) Acetyl phosphate <=> Acetate. ATP + Acetate <=> ADP + Acetyl phosphate (R00315, EC 2.7.2.1). Catalysed by acetate kinase: HPPN135_04465.

[Reductive citrate cycle (Arnon-Buchanan cycle) (module M00173, partly present)]
(1) Acetyl-CoA => Pyruvate. 2 Reduced ferredoxin + Acetyl-CoA + CO2 + 2 H+ <=> 2 Oxidized ferredoxin + Pyruvate + CoA (R01196, EC 1.2.7.1, 1.2.7.11). Catalysed by pyruvate ferredoxin oxidoreductase alpha subunit: porA (HPPN135_05675); pyruvate ferredoxin oxidoreductase beta subunit: HPPN135_05680; pyruvate ferredoxin oxidoreductase delta subunit: porD (HPPN135_05670); pyruvate ferredoxin oxidoreductase gamma subunit: HPPN135_05665; 2-oxoglutarate/2-oxoacid ferredoxin oxidoreductase subunit alpha: oorA (HPPN135_02910); 2-oxoglutarate/2-oxoacid ferredoxin oxidoreductase subunit beta: oorB (HPPN135_02915). Alternatively: Pyruvate + CoA + Oxidized flavodoxin <=> Acetyl-CoA + CO2 + Reduced flavodoxin (R10866, EC 1.2.8.1). Catalysed by pyruvate synthase (flavodoxin) subunit A: porA; pyruvate synthase (flavodoxin) subunit B: HPPN135_05680; pyruvate synthase (flavodoxin) subunit C: HPPN135_05665; pyruvate synthase (flavodoxin) subunit D: porD.
(2) Pyruvate => Phosphoenolpyruvate. ATP + Pyruvate + H2O <=> AMP + Phosphoenolpyruvate + Orthophosphate (R00199, EC 2.7.9.2). Catalysed by pyruvate, water dikinase: HPPN135_00605.
(3) Phosphoenolpyruvate => Oxaloacetate. Reaction R00345. No gene is listed for this step.
(4) Oxaloacetate => (S)-Malate. Reaction R00342. No gene is listed for this step.
(5) (S)-Malate <=> Fumarate. (S)-Malate <=> Fumarate + H2O (R01082, EC 4.2.1.2). Catalysed by fumarate hydratase, class II: fumC (HPPN135_06795).
(6) Fumarate <=> Succinate. Quinone + Succinate <=> Hydroquinone + Fumarate (R02164, EC 1.3.5.1). Catalysed by succinate dehydrogenase flavoprotein subunit: HPPN135_00970; succinate dehydrogenase iron-sulfur subunit: frdB (HPPN135_00965); succinate dehydrogenase subunit C: HPPN135_00975.
(7) Succinate => Succinyl-CoA. Reaction R00405. No gene is listed for this step.
(8) Succinyl-CoA => 2-Oxoglutarate. 2 Reduced ferredoxin + Succinyl-CoA + CO2 + 2 H+ <=> 2 Oxidized ferredoxin + 2-Oxoglutarate + CoA (R01197, EC 1.2.7.11, 1.2.7.3). Catalysed by 2-oxoglutarate/2-oxoacid ferredoxin oxidoreductase subunit alpha: oorA; 2-oxoglutarate/2-oxoacid ferredoxin oxidoreductase subunit beta: oorB; 2-oxoglutarate ferredoxin oxidoreductase subunit delta: oorD (HPPN135_02905); 2-oxoglutarate ferredoxin oxidoreductase subunit gamma: oorC (HPPN135_02920).
(9) 2-Oxoglutarate => Isocitrate. Isocitrate + NADP+ <=> 2-Oxoglutarate + CO2 + NADPH + H+ (R00267, EC 1.1.1.42). Catalysed by isocitrate dehydrogenase: HPPN135_00130.
(10) Isocitrate => cis-Aconitate. Isocitrate <=> cis-Aconitate + H2O (R01900, EC 4.2.1.3). Catalysed by aconitate hydratase 2 / 2-methylisocitrate dehydratase: HPPN135_03840.
(11) cis-Aconitate => Citrate. Citrate <=> cis-Aconitate + H2O (R01325, EC 4.2.1.3). Catalysed by aconitate hydratase 2 / 2-methylisocitrate dehydratase: HPPN135_03840.
(12) Citrate => (3S)-Citryl-CoA. Reaction R01322. No gene is listed for this step.
(13) (3S)-Citryl-CoA => Oxaloacetate + Acetyl-CoA. Reaction R00354. No gene is listed for this step.

[Further reactions]
  Acetyl-CoA => Malonyl-CoA. ATP + Acetyl-CoA + HCO3- <=> ADP + Orthophosphate + Malonyl-CoA (R00742, EC 6.4.1.2). Catalysed by acetyl-CoA carboxylase, biotin carboxylase subunit: HPPN135_05540; acetyl-CoA carboxylase carboxyl transferase subunit alpha: HPPN135_02745; acetyl-CoA carboxylase carboxyl transferase subunit beta: HPPN135_04705; acetyl-CoA carboxylase biotin carboxyl carrier protein: HPPN135_05535.
  Acetoacetyl-CoA => Acetyl-CoA. 2 Acetyl-CoA <=> CoA + Acetoacetyl-CoA (R00238, EC 2.3.1.9). Catalysed by acetyl-CoA C-acetyltransferase: HPPN135_03400.
  10-Formyltetrahydrofolate => 5,10-Methenyltetrahydrofolate. 5,10-Methenyltetrahydrofolate + H2O <=> 10-Formyltetrahydrofolate + H+ (R01655, EC 3.5.4.9). Catalysed by methylenetetrahydrofolate dehydrogenase (NADP+) / methenyltetrahydrofolate cyclohydrolase: HPPN135_02845.
  5,10-Methenyltetrahydrofolate => 5,10-Methylenetetrahydrofolate. 5,10-Methylenetetrahydrofolate + NADP+ <=> 5,10-Methenyltetrahydrofolate + NADPH (R01220, EC 1.5.1.5). Catalysed by methylenetetrahydrofolate dehydrogenase (NADP+) / methenyltetrahydrofolate cyclohydrolase: HPPN135_02845.
  Acetate => Acetyl-CoA. ATP + Acetate + CoA <=> AMP + Diphosphate + Acetyl-CoA (R00235, EC 6.2.1.1). Catalysed by acetyl-CoA synthetase: HPPN135_02055.

[Modules complete in this genome]
  Phosphate acetyltransferase-acetate kinase pathway, acetyl-CoA => acetate (M00579)
